Burkholderia_sp._BT03_proteins_newids (pranjan77/syncom_tests): Alternate Carbon Metabolism
Organism: Burkholderia sp. BT03
40 reactions and 38 genes.
The model file names no subsystems; reactions are grouped by the subsystem or pathway that their identifiers have in BiGG, VMH, KEGG or MetaCyc, so a group may be only a fragment of its pathway.

1. S-Propane-1,2-diol facilitated transport (12PPDt)
   (S)-Propane-1,2-diol [extracellular space] <-> (S)-Propane-1,2-diol [cytosol]

2. Lacaldehyde reductase (S-propane-1,2-diol forming) (LCARS), EC 1.1.1.77
   H+ + L-Lactaldehyde + NADH <-> (S)-Propane-1,2-diol + NAD+  (cytosol)
   Genes: Burkholderia_sp__BT03_B5Z53_RS06275 or Burkholderia_sp__BT03_B5Z53_RS22670 or Burkholderia_sp__BT03_B5Z53_RS35265 or Burkholderia_sp__BT03_B5Z53_RS49610

3. 1,3-propanediol dehydrogenase (13PPDH2)
   3-Hydroxypropanal + H+ + NADPH <-> 1,3-Propanediol + NADP+  (cytosol)

4. Alcohol dehydrogenase (glycerol) (ALCD19), EC 1.1.1.21, 1.1.1.72
   D-Glyceraldehyde + H+ + NADH <-> Glycerol + NAD+  (cytosol)
   Genes: Burkholderia_sp__BT03_B5Z53_RS13125 or Burkholderia_sp__BT03_B5Z53_RS32720 or Burkholderia_sp__BT03_B5Z53_RS35265 or Burkholderia_sp__BT03_B5Z53_RS37740 or Burkholderia_sp__BT03_B5Z53_RS39260 or Burkholderia_sp__BT03_B5Z53_RS49610

5. Altronate hydrolase (ALTRH), EC 4.2.1.7
   D-Altronate -> 2-Dehydro-3-deoxy-D-gluconate + H2O  (cytosol)
   Genes: Burkholderia_sp__BT03_B5Z53_RS14275 or Burkholderia_sp__BT03_B5Z53_RS14280 or Burkholderia_sp__BT03_B5Z53_RS18520

6. 2-dehydro-3-deoxygluconokinase (DDGLK), EC 2.7.1.178, 2.7.1.45
   2-Dehydro-3-deoxy-D-gluconate + ATP -> 2-Dehydro-3-deoxy-D-gluconate 6-phosphate + ADP + H+  (cytosol)
   Genes: Burkholderia_sp__BT03_B5Z53_RS21960 or Burkholderia_sp__BT03_B5Z53_RS23945

7. L-fucose isomerase (ARABDI), EC 5.3.1.3
   D Arabinose <-> D-Ribulose  (cytosol)

8. D-xylonate dehydratase (DXYLTD)
   D-Xylonate <-> 2-dehydro-3-deoxy-D-arabinonate + H2O  (cytosol)

9. 2-dehydro-3-deoxy-D-arabinonate Aldolase (2DDARAA)
   2-dehydro-3-deoxy-D-arabinonate <-> Glycolaldehyde + Pyruvate  (cytosol)
   Genes: Burkholderia_sp__BT03_B5Z53_RS05535 or Burkholderia_sp__BT03_B5Z53_RS43105

10. Glycerol-3-phosphate dehydrogenase (NADP) (G3PD2), EC 1.1.1.94
   Glycerol 3-phosphate + NADP+ <-> Dihydroxyacetone phosphate + H+ + NADPH  (cytosol)
   Genes: Burkholderia_sp__BT03_B5Z53_RS34135

11. Galactokinase (GALKr), EC 2.7.1.6
   ATP + D-Galactose <-> ADP + Alpha-D-Galactose 1-phosphate + H+  (cytosol)

12. UDPglucose--hexose-1-phosphate uridylyltransferase (UGLT), EC 2.7.7.12
   Alpha-D-Galactose 1-phosphate + UDPglucose <-> D-Glucose 1-phosphate + UDPgalactose  (cytosol)

13. Maltodextrin phosphorylase (maltohexaose) (MLTP2), EC 2.4.1.1
   Maltohexaose + Phosphate <-> D-Glucose 1-phosphate + Maltopentaose  (cytosol)

14. Maltodextrin phosphorylase (maltoheptaose) (MLTP3), EC 2.4.1.1
   Maltoheptaose + Phosphate <-> D-Glucose 1-phosphate + Maltohexaose  (cytosol)

15. Phosphoglucomutase (PGMT), EC 5.4.2.2, 5.4.2.5, 5.4.2.8
   D-Glucose 1-phosphate <-> D-Glucose 6-phosphate  (cytosol)
   Genes: Burkholderia_sp__BT03_B5Z53_RS28125 or Burkholderia_sp__BT03_B5Z53_RS35315

16. Maltodextrin glucosidase (maltohexaose) (MLTG4), EC 3.2.1.20
   H2O + Maltohexaose -> D-Glucose + Maltopentaose  (cytosol)
   Genes: Burkholderia_sp__BT03_B5Z53_RS08430

17. Xylose isomerase (XYLI2), EC 5.3.1.5
   D-Glucose <-> D-Fructose  (cytosol)
   Genes: Burkholderia_sp__BT03_B5Z53_RS28710

18. Aldose-1-epimerase (GALM2pp), EC 5.1.3.3
   Beta D-Galactose -> D-Galactose  (periplasm)
   Genes: Burkholderia_sp__BT03_B5Z53_RS28720

19. Gamma-glutamyl-gamma aminobutyric acid dehydrogenase (GGGABADr), EC 1.2.1.-
   Gamma-glutamyl-gamma-butyraldehyde + H2O + NADP+ <-> Gamma-glutamyl-gamma aminobutyric acid + 2 H+ + NADPH  (cytosol)
   Genes: Burkholderia_sp__BT03_B5Z53_RS10360 or Burkholderia_sp__BT03_B5Z53_RS26955

20. Glycine transaminase (GLYTA), EC 2.6.1.4, 2.6.1.44
   L-Glutamate + Glyoxylate -> 2-Oxoglutarate + Glycine  (cytosol)
   Genes: Burkholderia_sp__BT03_B5Z53_RS15175

21. Glucuronate isomerase (D-galacturonate) (GUI2), EC 5.3.1.12
   D-Galacturonate <-> D-Tagaturonate  (cytosol)

22. Tagaturonate reductase (TAGURr), EC 1.1.1.58
   D-Altronate + NAD+ <-> H+ + NADH + D-Tagaturonate  (cytosol)
   Genes: Burkholderia_sp__BT03_B5Z53_RS18275

23. 3-hydroxyadipyl-CoA dehydrogenase (NAD+) (HADPCOADH3), EC 1.1.1.157, 1.1.1.35
   (3S)-3-Hydroxyadipyl-CoA + NAD+ <-> H+ + NADH + 3-Oxoadipyl-CoA  (cytosol)

24. Hydroxypyruvate isomerase (HPYRI), EC 5.3.1.22
   Hydroxypyruvate <-> 2-Hydroxy-3-oxopropanoate  (cytosol)
   Genes: Burkholderia_sp__BT03_B5Z53_RS07470 or Burkholderia_sp__BT03_B5Z53_RS25145

25. Tartronate semialdehyde reductase (TRSARr), EC 1.1.1.60
   2-Hydroxy-3-oxopropanoate + H+ + NADH <-> (R)-Glycerate + NAD+  (cytosol)
   Genes: Burkholderia_sp__BT03_B5Z53_RS16965 or Burkholderia_sp__BT03_B5Z53_RS21790 or Burkholderia_sp__BT03_B5Z53_RS24330 or Burkholderia_sp__BT03_B5Z53_RS39110

26. Myo-Inositol:oxygen oxidoreductase (INOSTO), EC 1.13.99.1
   Myo-Inositol + O2 <-> D-Glucuronate + H2O + H+  (cytosol)

27. Lacaldehyde reductase (S-propane-1,2-diol forming) (LCARSyi)
   H+ + L-Lactaldehyde + NADPH -> (S)-Propane-1,2-diol + NADP+  (cytosol)
   Genes: Burkholderia_sp__BT03_B5Z53_RS09210

28. Mannitol-1-phosphate 5-dehydrogenase (M1PD), EC 1.1.1.17
   D-Mannitol 1-phosphate + NAD+ <-> D-Fructose 6-phosphate + H+ + NADH  (cytosol)

29. Mannose-6-phosphate isomerase (MAN6PI), EC 5.3.1.8
   D-Mannose 6-phosphate <-> D-Fructose 6-phosphate  (cytosol)
   Genes: Burkholderia_sp__BT03_B5Z53_RS28345 or Burkholderia_sp__BT03_B5Z53_RS32020

30. Maltodextrin glucosidase (maltoheptaose) (MLTG5), EC 3.2.1.20
   H2O + Maltoheptaose -> D-Glucose + Maltohexaose  (cytosol)
   Genes: Burkholderia_sp__BT03_B5Z53_RS08430

31. Maltooligosyltrehalose synthase (maltoheptaose) (MOTS4)
   Maltoheptaose -> Maltopentaosyltrehalose  (cytosol)

32. Maltooligosyltrehalose trehalohydrolase (maltopentaosyltrehalose) (MOTH4)
   H2O + Maltopentaosyltrehalose -> Maltopentaose + Trehalose  (cytosol)

33. TREP
   Phosphate + Trehalose -> D-Glucose 1-phosphate + D-Glucose  (cytosol)

34. 3-oxoacid CoA-transferase (Succinyl-CoA: 3-methylbutanoate) (OCOAT2r)
   3-Methylbutanoic acid + Succinyl-CoA <-> Isovaleryl-CoA + Succinate  (cytosol)

35. Propanoyl-CoA:NADP+ 2-oxidoreductase (PCNO), EC 1.3.1.-, 1.3.1.84
   NADP+ + Propanoyl-CoA <-> H+ + NADPH + Propenoyl-CoA  (cytosol)
   Genes: Burkholderia_sp__BT03_B5Z53_RS22265

36. Phosphomannomutase (PMANM), EC 5.4.2.8
   D-Mannose 1-phosphate <-> D-Mannose 6-phosphate  (cytosol)
   Genes: Burkholderia_sp__BT03_B5Z53_RS28125

37. Propionate kinase (PPAKr), EC 2.7.2.15
   ADP + Propanoyl phosphate <-> ATP + Propionate (n-C3:0)  (cytosol)
   Genes: Burkholderia_sp__BT03_B5Z53_RS10850 or Burkholderia_sp__BT03_B5Z53_RS37440

38. Phosphopentomutase (PPM), EC 5.4.2.2, 5.4.2.7
   Alpha-D-Ribose 1-phosphate <-> Alpha-D-Ribose 5-phosphate  (cytosol)
   Genes: Burkholderia_sp__BT03_B5Z53_RS28125

39. Ribulose-5-Phosphate Phosphatase (RU5PP)
   H2O + D-Ribulose 5-phosphate -> Phosphate + D-Ribulose  (cytosol)
   Genes: Burkholderia_sp__BT03_B5Z53_RS06760

40. L(+)-tartrate dehydratase (TARTD), EC 4.2.1.32
   L-tartrate -> H2O + Oxaloacetate  (cytosol)

Genes: Burkholderia_sp__BT03_B5Z53_RS05535, Burkholderia_sp__BT03_B5Z53_RS43105, Burkholderia_sp__BT03_B5Z53_RS13125, Burkholderia_sp__BT03_B5Z53_RS32720, Burkholderia_sp__BT03_B5Z53_RS35265, Burkholderia_sp__BT03_B5Z53_RS37740, Burkholderia_sp__BT03_B5Z53_RS39260, Burkholderia_sp__BT03_B5Z53_RS49610, Burkholderia_sp__BT03_B5Z53_RS14275, Burkholderia_sp__BT03_B5Z53_RS14280, Burkholderia_sp__BT03_B5Z53_RS18520, Burkholderia_sp__BT03_B5Z53_RS21960, Burkholderia_sp__BT03_B5Z53_RS23945, Burkholderia_sp__BT03_B5Z53_RS34135, Burkholderia_sp__BT03_B5Z53_RS28720, Burkholderia_sp__BT03_B5Z53_RS10360, Burkholderia_sp__BT03_B5Z53_RS26955, Burkholderia_sp__BT03_B5Z53_RS15175, Burkholderia_sp__BT03_B5Z53_RS07470, Burkholderia_sp__BT03_B5Z53_RS25145, Burkholderia_sp__BT03_B5Z53_RS06275, Burkholderia_sp__BT03_B5Z53_RS22670, Burkholderia_sp__BT03_B5Z53_RS09210, Burkholderia_sp__BT03_B5Z53_RS28345, Burkholderia_sp__BT03_B5Z53_RS32020, Burkholderia_sp__BT03_B5Z53_RS08430, Burkholderia_sp__BT03_B5Z53_RS22265, Burkholderia_sp__BT03_B5Z53_RS28125, Burkholderia_sp__BT03_B5Z53_RS35315, Burkholderia_sp__BT03_B5Z53_RS10850, Burkholderia_sp__BT03_B5Z53_RS37440, Burkholderia_sp__BT03_B5Z53_RS06760, Burkholderia_sp__BT03_B5Z53_RS18275, Burkholderia_sp__BT03_B5Z53_RS16965, Burkholderia_sp__BT03_B5Z53_RS21790, Burkholderia_sp__BT03_B5Z53_RS24330, Burkholderia_sp__BT03_B5Z53_RS39110, Burkholderia_sp__BT03_B5Z53_RS28710